Treponema_bryantii_NK4A124_[TrebryNK4A124_FD]-draft (thh32/MiMiC2): TCA cycle VI (Helicobacter)
Organism: Treponema bryantii NK4A124
13 reactions and 4 genes.

1. (S)-malate hydro-lyase (fumarate-forming), EC 4.2.1.2
   L-Malate ⇌ H2O + Fumarate  (cytosol)
   Genes: scaffold00003_83525_84904
   KEGG R01082; MetaNetX MNXR99705

2. fumarate reductase, EC 1.3.5.4
   Fumarate + Menaquinol 8 → Succinate + Menaquinone 8  (cytosol)
   Genes: scaffold00003_97860_99167

3. succinate dehydrogenase (menaquinol 7:0 proton), EC 1.3.5.4
   Fumarate [cytosol] + mql7 [extracellular space] ⇌ Succinate [cytosol] + Menaquinone 7 [extracellular space]
   Genes: scaffold00003_97860_99167

4. fumarate reductase, EC 1.3.5.4
   Fumarate + 2-Demethylmenaquinol 8 → Succinate + 2-Demethylmenaquinone 8  (cytosol)
   Genes: scaffold00003_97860_99167

5. fumarate reductase, EC 1.3.5.4
   Fumarate + Menaquinol6 → Succinate + Menaquinone6  (cytosol)
   Genes: scaffold00003_97944_99185

6. succinate dehydrogenase (methylmenaquinol 7: 0proton), EC 1.3.5.4
   Fumarate [cytosol] + methymenaquinol 7 [extracellular space] → Succinate [cytosol] + methylmenaquinone 7 [extracellular space]
   Genes: scaffold00003_97860_99167

7. citrate hydroxymutase, EC 4.2.1.3, 4.2.1.4
   Citrate ⇌ Isocitrate  (cytosol)
   Genes: scaffold00015_59669_57522
   KEGG R01324; MetaNetX MNXR95384

8. isocitrate hydro-lyase (cis-aconitate-forming), EC 4.2.1.3, 4.2.1.4
   Isocitrate ⇌ H2O + cis-Aconitate  (cytosol)
   Genes: scaffold00015_59669_57522
   KEGG R01900; MetaNetX MNXR95387

9. citrate hydro-lyase (cis-aconitate-forming), EC 4.2.1.3, 4.2.1.4
   Citrate ⇌ H2O + cis-Aconitate  (cytosol)
   Genes: scaffold00015_59669_57522
   KEGG R01325; MetaNetX MNXR95386

10. isocitrate hydro-lyase (cis-aconitate-forming), EC 4.2.1.3, 4.2.1.4
   D-threo-Isocitric acid ⇌ H2O + cis-Aconitate  (cytosol)
   Genes: scaffold00015_59669_57522

11. isocitrate hydro-lyase (cis-aconitate-forming), EC 4.2.1.3, 4.2.1.4
   D-erythro-Isocitric acid ⇌ H2O + cis-Aconitate  (cytosol)
   Genes: scaffold00015_59669_57522

12. citrate hydroxymutase, EC 4.2.1.3, 4.2.1.4
   Citrate ⇌ D-threo-Isocitric acid  (cytosol)
   Genes: scaffold00015_59669_57522

13. citrate hydroxymutase, EC 4.2.1.3, 4.2.1.4
   Citrate ⇌ D-erythro-Isocitric acid  (cytosol)
   Genes: scaffold00015_59669_57522